Leukotriene metabolism in Homo sapiens
Subsystem of workspace (SysBioChalmers/LiverCellMetabolismSimulation), a genome-scale metabolic model of Homo sapiens. It holds 170 reactions and 213 genes.

- leukotriene C4 => 5-L-gamma-glutamyl + LTD4 in the compartment s. Gamma-Glutamyltransferase (EC 2.3.2.2), encoded by GGT5 or GGT1 or GGT7 or GGT6 or GGT3P.
- H2O + LTD4 => glycine + leukotriene E4 in the compartment s. Membrane Dipeptidase (EC 3.4.13.19), encoded by DPEP1 or DPEP3 or DPEP2.
- CoA + N-acetyl-LTE4 <=> acetyl-CoA + leukotriene E4 in the cytosol. HMR_1088 (EC 2.3.1.-), encoded by ZDHHC6 or HHAT or LPCAT2 or NAT14 or SH3GLB1 or ZDHHC8 or PNPLA3 or NAA10 or PORCN or ZDHHC15 or PLA2G15 or ZDHHC2 or YKT6 or NAT9 or NAA40 or LPCAT3 or NAA50 or NAA60 or LPGAT1 or MBOAT7 or PLAAT2 or NAT10 or ZDHHC4 or ESCO1 or MBOAT2 or NAT8 or LIPT1 or LPCAT1 or ZDHHC7 or ZDHHC5 or ZDHHC1 or ZDHHC12 or ZDHHC3 or ZDHHC19 or NAT16 or ZDHHC16 or ESCO2 or MBOAT1 or LCLAT1 or NAA20 or ZDHHC24 or ZDHHC14 or ZDHHC21 or LPCAT4 or ZDHHC13 or ZDHHC22 or MBOAT4 or ZDHHC20 or DGAT2L6 or ZDHHC23 or SATL1 or ZDHHC17 or ZDHHC9 or ZDHHC11 or GLYATL3 or ZDHHC18 or DGAT2L7P or ZDHHC11B or NAA80 or NAT8B.
- leukotriene E4 => 11-trans-LTE4 in the cytosol. HMR_1087, no gene assigned.
- CoA + N-acetyl-LTE4 <=> acetyl-CoA + leukotriene E4 in the nucleus. HMR_1091 (EC 2.3.1.-), encoded by ZDHHC6 or HHAT or LPCAT2 or NAT14 or SH3GLB1 or ZDHHC8 or PNPLA3 or NAA10 or PORCN or ZDHHC15 or PLA2G15 or ZDHHC2 or YKT6 or NAT9 or NAA40 or LPCAT3 or NAA50 or NAA60 or LPGAT1 or MBOAT7 or PLAAT2 or NAT10 or ZDHHC4 or ESCO1 or MBOAT2 or NAT8 or LIPT1 or LPCAT1 or ZDHHC7 or ZDHHC5 or ZDHHC1 or ZDHHC12 or ZDHHC3 or ZDHHC19 or NAT16 or ZDHHC16 or ESCO2 or MBOAT1 or LCLAT1 or NAA20 or ZDHHC24 or ZDHHC14 or ZDHHC21 or LPCAT4 or ZDHHC13 or ZDHHC22 or MBOAT4 or ZDHHC20 or DGAT2L6 or ZDHHC23 or SATL1 or ZDHHC17 or ZDHHC9 or ZDHHC11 or GLYATL3 or ZDHHC18 or DGAT2L7P or ZDHHC11B or NAA80 or NAT8B.
- 5,6-epoxytetraene + H2O + NADP+ <=> H+ + leukotriene A4 + NADPH + O2 in the cytosol. HMR_1093 (EC 1.13.11.31, 1.13.11.34), encoded by ALOX5 or ALOX12.
- H2O + leukotriene A4 => leukotriene B4 in the cytosol. HMR_1080 (EC 3.3.2.6, 3.4.11.6), encoded by LTA4H or RNPEP.
- leukotriene B4 + NAD+ => 12-keto-LTB4 + H+ + NADH in the cytosol. HMR_1100 (EC 1.1.1.184), encoded by DHRS4 or CBR1 or CBR3.
- 12-keto-LTB4 + H+ + NADPH + O2 => 12-oxo-20-hydroxy-LTB4 + H2O + NADP+ in the cytosol. HMR_1107 (EC 1.14.13.30), encoded by CYP4F11 or CYP4F22 or CYP4F2 or CYP4F8 or CYP4F3.
- 12-oxo-20-hydroxy-LTB4 + H+ + NADPH + O2 => 12-oxo-20-dihydroxy-LTB4 + H2O + NADP+ in the cytosol. HMR_1109 (EC 1.14.13.30), encoded by CYP4F11 or CYP4F22 or CYP4F2 or CYP4F8 or CYP4F3.
- 12-oxo-20-dihydroxy-LTB4 + H+ + NADPH + O2 => 12-oxo-20-trihydroxy-LTB4 + H2O + NADP+ in the cytosol. HMR_1111 (EC 1.14.13.30), encoded by CYP4F11 or CYP4F22 or CYP4F2 or CYP4F8 or CYP4F3.
- 12-oxo-20-carboxy-LTB4 + H2O <=> 12-oxo-20-trihydroxy-LTB4 in the cytosol. HMR_1114, no gene assigned.
- 12,20-dioxo-LTB4 + H2O <=> 12-oxo-20-dihydroxy-LTB4 in the cytosol. HMR_1113, no gene assigned.
- 12-keto-LTB4 + GSH <=> 12-oxo-c-LTB3 in the cytosol. HMR_1119 (EC 2.5.1.18), encoded by MGST1 or GSTO2 or GSTP1 or MGST2 or GSTT2 or GSTZ1 or GSTT2B or GSTM1 or GSTM5 or GSTM3 or MGST3 or PTGES or GSTO1 or HPGDS or GSTM4 or GSTA4 or GSTA3 or GSTA5 or ENSG00000184674 or GSTK1 or GSTM2 or GSTA1 or GSTA2.
- 10,11-dihydro-12R-hydroxy-LTC4 + NADP+ <=> 12-oxo-c-LTB3 + H+ + NADPH in the cytosol. HMR_1123 (EC 1.1.1.184), encoded by DHRS4 or CBR1 or CBR3.
- 12-keto-LTB4 + H+ + NADH => 10,11-dihydro-12-oxo-LTB4 + NAD+ in the cytosol. HMR_1228 (EC 1.3.1.-), encoded by PTGR1 or HSD17B12 or TECRL.
- 10,11-dihydro-12-oxo-LTB4 + H+ + NADPH => 10,11-dihydro-LTB4 + NADP+ in the cytosol. HMR_1231 (EC 1.1.1.184), encoded by DHRS4 or CBR1 or CBR3.
- 10,11-dihydro-LTB4 + H+ + NADPH + O2 => 20-OH-10,11-dihydro-LTB4 + H2O + NADP+ in the cytosol. HMR_1234 (EC 1.14.13.30), encoded by CYP4F11 or CYP4F22 or CYP4F2 or CYP4F8 or CYP4F3.
- 20-OH-10,11-dihydro-LTB4 + H+ + NADPH + O2 => 10,11-dihydro-20-dihydroxy-LTB4 + H2O + NADP+ in the cytosol. HMR_1236 (EC 1.14.13.30), encoded by CYP4F11 or CYP4F22 or CYP4F2 or CYP4F8 or CYP4F3.
- 10,11-dihydro-20-dihydroxy-LTB4 + H+ + NADPH + O2 => 10,11-dihydro-20-trihydroxy-LTB4 + H2O + NADP+ in the cytosol. HMR_1238 (EC 1.14.13.30), encoded by CYP4F11 or CYP4F22 or CYP4F2 or CYP4F8 or CYP4F3.
- 10,11-dihydro-20-trihydroxy-LTB4 <=> 20-COOH-10,11-dihydro-LTB4 + H2O in the cytosol. HMR_1241, no gene assigned.
- 20-COOH-10,11-dihydro-LTB4 + NADP+ => 20-COOH-LTB4 + H+ + NADPH in the cytosol. HMR_1244 (EC 1.1.1.184), encoded by DHRS4 or CBR1 or CBR3.
- 20-COOH-LTB4 + H+ + NADH <=> 20-oxo-LTB4 + H2O + NAD+ in the cytosol. HMR_1132 (EC 1.2.1.3), encoded by ALDH3A2 or ALDH2 or ALDH1B1 or ALDH9A1 or ALDH7A1.
- 20-OH-LTB4 + NAD+ <=> 20-oxo-LTB4 + H+ + NADH in the cytosol. Alcohol Dehydrogenase (EC 1.1.1.1), encoded by ADHFE1 or ADH6 or ADH1A or ADH7 or ADH1B or ADH5 or ADH4 or ADH1C.
- 20-COOH-LTB4 + ATP + CoA <=> 20-CoA-20-oxo-LTB4 + AMP + PPi in the cytosol. HMR_1248 (EC 6.2.1.3), encoded by ACSL4 or ACSBG1 or ACSL3 or ACSBG2 or SLC27A2 or ACSL1 or ACSL6 or ACSL5.
- 10,11-dihydro-LTB4-CoA + AMP + PPi <=> 10,11-dihydro-LTB4 + ATP + CoA in the cytosol. HMR_1263 (EC 6.2.1.3), encoded by ACSL4 or ACSBG1 or ACSL3 or ACSBG2 or SLC27A2 or ACSL1 or ACSL6 or ACSL5.
- 10,11-dihydro-12-epi-LTB4 <=> 10,11-dihydro-LTB4 in the cytosol. HMR_1285, no gene assigned.
- 10,11-dihydro-12-epi-LTB4 + NADP+ <=> 10,11-dihydro-12-oxo-LTB4 + H+ + NADPH in the cytosol. Carbonyl Reductase (NADPH) (EC 1.1.1.184), encoded by DHRS4 or CBR1 or CBR3.
- H+ + leukotriene B4 + NADPH + O2 => 20-OH-LTB4 + H2O + NADP+ in the cytosol. Leukotriene-B4 20-Monooxygenase (EC 1.14.13.30), encoded by CYP4F11 or CYP4F22 or CYP4F2 or CYP4F8 or CYP4F3.
- 20-OH-LTB4 + H+ + NADPH + O2 => 20-dihydroxy-LTB4 + H2O + NADP+ in the cytosol. HMR_1137 (EC 1.14.13.30), encoded by CYP4F11 or CYP4F22 or CYP4F2 or CYP4F8 or CYP4F3.
- 20-dihydroxy-LTB4 + H+ + NADPH + O2 => 20-trihydroxy-LTB4 + H2O + NADP+ in the cytosol. HMR_1139 (EC 1.14.13.30), encoded by CYP4F11 or CYP4F22 or CYP4F2 or CYP4F8 or CYP4F3.
- GSH + leukotriene A4 => leukotriene C4 in the cytosol. Leukotriene-C4 Synthase (EC 4.4.1.20), encoded by LTC4S.
- H2O + leukotriene C4 => glutamate + LTD4 in the cytosol. HMR_4796 (EC 2.3.2.2), encoded by GGT5 or GGT1 or GGTLC2 or GGT7 or ENSG00000133475 or GGT6 or ENSG00000183038.
- 2 H+ + leukotriene A4 => 12-epi-LTB4 in the cytosol. HMR_1092, no gene assigned.
- H+ + leukotriene A4 + NADPH + O2 => 5,6-epoxytetraene + H2O + NADP+ in the nucleus. HMR_1096 (EC 1.13.11.31, 1.13.11.34), encoded by ALOX5 or ALOX12.
- 13,14-dihydro-15-oxo-lipoxin A4 + NADP+ <=> 15-oxo-lipoxin A4 + H+ + NADPH in the cytosol. HMR_1098 (EC 1.1.1.-), encoded by HSD17B14 or HSD3B7 or DHRS2 or HTATIP2 or ENSG00000112474 or RDH10 or MDH1B or RDH12 or CBR4 or CTBP1 or RDH13 or BDH2 or HSD11B1L or SDR9C7 or SDR16C5 or HSD11B2 or SDR42E2 or SDR42E1 or WWOX or AKR1C1 or ENSG00000196326 or ADH5 or AKR1B10 or HSD17B11 or AKR1C4 or HSD17B8 or ENSG00000225312 or AKR1B15 or ENSG00000228357 or ENSG00000228712 or ENSG00000232357 or RDH14.
- 15-oxo-lipoxin A4 + H+ + NADH <=> lipoxin A4 + NAD+ in the cytosol. HMR_1097 (EC 1.1.1.141), encoded by HPGD.
- 13,14-dihydro-15-oxo-lipoxin A4 + H+ + NADPH <=> 13,14-dihydro-lipoxin A4 + NADP+ in the cytosol. HMR_1099 (EC 1.1.1.141), encoded by HPGD.
- leukotriene B4 + NAD+ => 12-keto-LTB4 + H+ + NADH in the mitochondrion. HMR_1101 (EC 1.1.1.184), encoded by DHRS4 or CBR1 or CBR3.
- 12-keto-LTB4 + GSH <=> 12-oxo-c-LTB3 in the mitochondrion. HMR_1120 (EC 2.5.1.18), encoded by MGST1 or GSTO2 or GSTP1 or MGST2 or GSTT2 or GSTZ1 or GSTT2B or GSTM1 or GSTM5 or GSTM3 or MGST3 or PTGES or GSTO1 or HPGDS or GSTM4 or GSTA4 or GSTA3 or GSTA5 or ENSG00000184674 or GSTK1 or GSTM2 or GSTA1 or GSTA2.
- 10,11-dihydro-12R-hydroxy-LTC4 + NADP+ <=> 12-oxo-c-LTB3 + H+ + NADPH in the mitochondrion. HMR_1124 (EC 1.1.1.184), encoded by DHRS4 or CBR1 or CBR3.
- 12-keto-LTB4 + H+ + NADH => 10,11-dihydro-12-oxo-LTB4 + NAD+ in the mitochondrion. HMR_1229 (EC 1.3.1.-), encoded by PTGR1 or HSD17B12 or TECRL.
- 10,11-dihydro-12-oxo-LTB4 + H+ + NADPH => 10,11-dihydro-LTB4 + NADP+ in the mitochondrion. HMR_1232 (EC 1.1.1.184), encoded by DHRS4 or CBR1 or CBR3.
- 10,11-dihydro-LTB4-CoA + AMP + PPi <=> 10,11-dihydro-LTB4 + ATP + CoA in the mitochondrion. HMR_1264 (EC 6.2.1.3), encoded by ACSL4 or ACSBG1 or ACSL3 or ACSBG2 or SLC27A2 or ACSL1 or ACSL6 or ACSL5.
- 10,11-dihydro-12-epi-LTB4 + NADP+ <=> 10,11-dihydro-12-oxo-LTB4 + H+ + NADPH in the mitochondrion. HMR_1281 (EC 1.1.1.184), encoded by DHRS4 or CBR1 or CBR3.
- leukotriene B4 + NADP+ => 12-keto-LTB4 + H+ + NADPH in the mitochondrion. Carbonyl Reductase (NADPH) (EC 1.1.1.184), encoded by DHRS4 or CBR1 or CBR3.
- leukotriene B4 + NAD+ => 12-keto-LTB4 + H+ + NADH in the endoplasmic reticulum. HMR_1103 (EC 1.1.1.184), encoded by DHRS4 or CBR1 or CBR3.
- 12-keto-LTB4 + H+ + NADPH + O2 => 12-oxo-20-hydroxy-LTB4 + H2O + NADP+ in the endoplasmic reticulum. HMR_1108 (EC 1.14.13.30), encoded by CYP4F11 or CYP4F22 or CYP4F2 or CYP4F8 or CYP4F3.
- 12-oxo-20-hydroxy-LTB4 + H+ + NADPH + O2 => 12-oxo-20-dihydroxy-LTB4 + H2O + NADP+ in the endoplasmic reticulum. HMR_1110 (EC 1.14.13.30), encoded by CYP4F11 or CYP4F22 or CYP4F2 or CYP4F8 or CYP4F3.
- 12-oxo-20-dihydroxy-LTB4 + H+ + NADPH + O2 => 12-oxo-20-trihydroxy-LTB4 + H2O + NADP+ in the endoplasmic reticulum. HMR_1112 (EC 1.14.13.30), encoded by CYP4F11 or CYP4F22 or CYP4F2 or CYP4F8 or CYP4F3.
- 12-oxo-20-carboxy-LTB4 + H2O <=> 12-oxo-20-trihydroxy-LTB4 in the endoplasmic reticulum. HMR_1115, no gene assigned.
- 12-keto-LTB4 + GSH <=> 12-oxo-c-LTB3 in the endoplasmic reticulum. HMR_1121 (EC 2.5.1.18), encoded by MGST1 or GSTO2 or GSTP1 or MGST2 or GSTT2 or GSTZ1 or GSTT2B or GSTM1 or GSTM5 or GSTM3 or MGST3 or PTGES or GSTO1 or HPGDS or GSTM4 or GSTA4 or GSTA3 or GSTA5 or ENSG00000184674 or GSTK1 or GSTM2 or GSTA1 or GSTA2.
- leukotriene B4 + NADP+ => 12-keto-LTB4 + H+ + NADPH in the compartment p. HMR_1105 (EC 1.1.1.184), encoded by DHRS4 or CBR1 or CBR3.
- 12-keto-LTB4 + GSH <=> 12-oxo-c-LTB3 in the compartment p. HMR_1122 (EC 2.5.1.18), encoded by MGST1 or GSTO2 or GSTP1 or MGST2 or GSTT2 or GSTZ1 or GSTT2B or GSTM1 or GSTM5 or GSTM3 or MGST3 or PTGES or GSTO1 or HPGDS or GSTM4 or GSTA4 or GSTA3 or GSTA5 or ENSG00000184674 or GSTK1 or GSTM2 or GSTA1 or GSTA2.
- 10,11-dihydro-12R-hydroxy-LTC4 + NADP+ <=> 12-oxo-c-LTB3 + H+ + NADPH in the compartment p. HMR_1125 (EC 1.1.1.184), encoded by DHRS4 or CBR1 or CBR3.
- 12-keto-LTB4 + H+ + NADH => 10,11-dihydro-12-oxo-LTB4 + NAD+ in the compartment p. HMR_1230 (EC 1.3.1.-), encoded by PTGR1 or HSD17B12 or TECRL.
- 10,11-dihydro-12-oxo-LTB4 + H+ + NADPH => 10,11-dihydro-LTB4 + NADP+ in the compartment p. HMR_1233 (EC 1.1.1.184), encoded by DHRS4 or CBR1 or CBR3.
- 10,11-dihydro-LTB4-CoA + AMP + PPi <=> 10,11-dihydro-LTB4 + ATP + CoA in the compartment p. HMR_1266 (EC 6.2.1.3), encoded by ACSL4 or ACSBG1 or ACSL3 or ACSBG2 or SLC27A2 or ACSL1 or ACSL6 or ACSL5.
- 10,11-dihydro-12-epi-LTB4 + NADP+ <=> 10,11-dihydro-12-oxo-LTB4 + H+ + NADPH in the compartment p. HMR_1282 (EC 1.1.1.184), encoded by DHRS4 or CBR1 or CBR3.
- leukotriene B4 + NAD+ => 12-keto-LTB4 + H+ + NADH in the compartment p. HMR_1106 (EC 1.1.1.184), encoded by DHRS4 or CBR1 or CBR3.
- 12-oxo-10,11-dihydro-20-COOH-LTB4 + NADP+ <=> 12-oxo-20-carboxy-LTB4 + H+ + NADPH in the cytosol. HMR_1116 (EC 1.1.1.184), encoded by DHRS4 or CBR1 or CBR3.
- 12-oxo-10,11-dihydro-20-COOH-LTB4 + NADP+ <=> 12-oxo-20-carboxy-LTB4 + H+ + NADPH in the endoplasmic reticulum. HMR_1117 (EC 1.1.1.184), encoded by DHRS4 or CBR1 or CBR3.
- H+ + leukotriene B4 + NADPH + O2 => 20-OH-LTB4 + H2O + NADP+ in the mitochondrion. Leukotriene-B4 20-Monooxygenase (EC 1.14.13.30), encoded by CYP4F11 or CYP4F22 or CYP4F2 or CYP4F8 or CYP4F3.
- 20-OH-LTB4 + NAD+ <=> 20-oxo-LTB4 + H+ + NADH in the mitochondrion. HMR_1130 (EC 1.1.1.1), encoded by ADHFE1 or ADH6 or ADH1A or ADH7 or ADH1B or ADH5 or ADH4 or ADH1C.
- 20-COOH-LTB4 + H+ + NADH <=> 20-oxo-LTB4 + H2O + NAD+ in the mitochondrion. HMR_1133 (EC 1.2.1.3), encoded by ALDH3A2 or ALDH2 or ALDH1B1 or ALDH9A1 or ALDH7A1.
- H+ + leukotriene B4 + NADPH + O2 => 20-OH-LTB4 + H2O + NADP+ in the endoplasmic reticulum. HMR_1128 (EC 1.14.13.30), encoded by CYP4F11 or CYP4F22 or CYP4F2 or CYP4F8 or CYP4F3.
- 20-OH-LTB4 + NAD+ <=> 20-oxo-LTB4 + H+ + NADH in the endoplasmic reticulum. HMR_1131 (EC 1.1.1.1), encoded by ADHFE1 or ADH6 or ADH1A or ADH7 or ADH1B or ADH5 or ADH4 or ADH1C.
- 20-COOH-LTB4 + H+ + NADH <=> 20-oxo-LTB4 + H2O + NAD+ in the endoplasmic reticulum. HMR_1134 (EC 1.2.1.3), encoded by ALDH3A2 or ALDH2 or ALDH1B1 or ALDH9A1 or ALDH7A1.
- 20-dihydroxy-LTB4 <=> 20-oxo-LTB4 + H2O in the endoplasmic reticulum. HMR_1136, no gene assigned.
- 20-OH-LTB4 + H+ + NADPH + O2 => 20-dihydroxy-LTB4 + H2O + NADP+ in the endoplasmic reticulum. HMR_1138 (EC 1.14.13.30), encoded by CYP4F11 or CYP4F22 or CYP4F2 or CYP4F8 or CYP4F3.
- 20-dihydroxy-LTB4 + H+ + NADPH + O2 => 20-trihydroxy-LTB4 + H2O + NADP+ in the endoplasmic reticulum. HMR_1140 (EC 1.14.13.30), encoded by CYP4F11 or CYP4F22 or CYP4F2 or CYP4F8 or CYP4F3.
- 20-COOH-LTB4 + H2O <=> 20-trihydroxy-LTB4 in the endoplasmic reticulum. HMR_1142, no gene assigned.
- 5-oxo-6-trans-LTB4 + H+ + NADPH <=> 6-trans-LTB4 + NADP+ in the cytosol. HMR_1146 (EC 1.1.1.184), encoded by DHRS4 or CBR1 or CBR3.
- 5-oxo-6-trans-LTB4 + H+ + NADPH <=> 6-trans-LTB4 + NADP+ in the mitochondrion. HMR_1147 (EC 1.1.1.184), encoded by DHRS4 or CBR1 or CBR3.
- 5-oxo-6-trans-LTB4 + H+ + NADPH <=> 6-trans-LTB4 + NADP+ in the compartment p. HMR_1148 (EC 1.1.1.184), encoded by DHRS4 or CBR1 or CBR3.
- 5-oxo-6-trans-LTB4 + H+ + NADPH <=> 6,7-dihydro-5-oxo-LTB4 + NADP+ in the cytosol. HMR_1149, encoded by CYP3A43 or CYP2D6 or CYP3A5 or CYP2C18 or CYP2E1 or CYP2J2 or CYP19A1 or CYP1B1 or CYP2C9 or CYP2C8 or CYP1A1 or CYP1A2 or CYP4B1 or CYP2U1 or CYP3A4 or CYP3A7 or CYP2S1 or CYP4F11 or CYP4Z1 or CYP4F12 or CYP4X1 or CYP4F8 or CYP2B6 or CYP2F1 or CYP2A13 or CYP2A7 or CYP2A6.
- 6,7-dihydro-5-oxo-LTB4 + H+ + NADPH <=> 6,7-dihydro-LTB4 + NADP+ in the cytosol. HMR_1153 (EC 1.14.14.1), encoded by CYP3A4 [CYP3A] or CYP3A43 or CYP2D6 or CYP3A5 or CYP2C18 or CYP2E1 or CYP2J2 or CYP19A1 or CYP1B1 or CYP2C9 or CYP2C8 or CYP1A1 or CYP1A2 or CYP4B1 or CYP2U1 or CYP3A4 or CYP3A7 or CYP2C19 or CYP2S1 or CYP4F11 or CYP4Z1 or CYP4F12 or CYP4X1 or CYP4F8 or CYP2B6 or CYP2F1 or CYP2A13 or CYP2A7 or CYP2A6.
- 5-oxo-12(R)-hydroxy-eicosa-(8E,10E,14Z)-trienoyl-CoA + AMP + PPi <=> 6,7-dihydro-5-oxo-LTB4 + ATP + CoA in the cytosol. HMR_1157 (EC 6.2.1.3), encoded by ACSL4 or ACSBG1 or ACSL3 or ACSBG2 or SLC27A2 or ACSL1 or ACSL6 or ACSL5.
- 5-oxo-6-trans-LTB4 + H+ + NADPH <=> 6,7-dihydro-5-oxo-LTB4 + NADP+ in the mitochondrion. HMR_1150, encoded by CYP3A43 or CYP2D6 or CYP3A5 or CYP2C18 or CYP2E1 or CYP2J2 or CYP19A1 or CYP1B1 or CYP2C9 or CYP2C8 or CYP1A1 or CYP1A2 or CYP4B1 or CYP2U1 or CYP3A4 or CYP3A7 or CYP2S1 or CYP4F11 or CYP4Z1 or CYP4F12 or CYP4X1 or CYP4F8 or CYP2B6 or CYP2F1 or CYP2A13 or CYP2A7 or CYP2A6.
- 6,7-dihydro-5-oxo-LTB4 + H+ + NADPH <=> 6,7-dihydro-LTB4 + NADP+ in the mitochondrion. HMR_1154 (EC 1.14.14.1), encoded by CYP3A4 [CYP3A] or CYP3A43 or CYP2D6 or CYP3A5 or CYP2C18 or CYP2E1 or CYP2J2 or CYP19A1 or CYP1B1 or CYP2C9 or CYP2C8 or CYP1A1 or CYP1A2 or CYP4B1 or CYP2U1 or CYP3A4 or CYP3A7 or CYP2C19 or CYP2S1 or CYP4F11 or CYP4Z1 or CYP4F12 or CYP4X1 or CYP4F8 or CYP2B6 or CYP2F1 or CYP2A13 or CYP2A7 or CYP2A6.
- 5-oxo-12(R)-hydroxy-eicosa-(8E,10E,14Z)-trienoyl-CoA + AMP + PPi <=> 6,7-dihydro-5-oxo-LTB4 + ATP + CoA in the mitochondrion. HMR_1158 (EC 6.2.1.3), encoded by ACSL4 or ACSBG1 or ACSL3 or ACSBG2 or SLC27A2 or ACSL1 or ACSL6 or ACSL5.
- 5-oxo-6-trans-LTB4 + H+ + NADPH <=> 6,7-dihydro-5-oxo-LTB4 + NADP+ in the endoplasmic reticulum. HMR_1151, encoded by CYP3A43 or CYP2D6 or CYP3A5 or CYP2C18 or CYP2E1 or CYP2J2 or CYP19A1 or CYP1B1 or CYP2C9 or CYP2C8 or CYP1A1 or CYP1A2 or CYP4B1 or CYP2U1 or CYP3A4 or CYP3A7 or CYP2S1 or CYP4F11 or CYP4Z1 or CYP4F12 or CYP4X1 or CYP4F8 or CYP2B6 or CYP2F1 or CYP2A13 or CYP2A7 or CYP2A6.
- 6,7-dihydro-5-oxo-LTB4 + H+ + NADPH <=> 6,7-dihydro-LTB4 + NADP+ in the endoplasmic reticulum. HMR_1155 (EC 1.14.14.1), encoded by CYP3A4 [CYP3A] or CYP3A43 or CYP2D6 or CYP3A5 or CYP2C18 or CYP2E1 or CYP2J2 or CYP19A1 or CYP1B1 or CYP2C9 or CYP2C8 or CYP1A1 or CYP1A2 or CYP4B1 or CYP2U1 or CYP3A4 or CYP3A7 or CYP2C19 or CYP2S1 or CYP4F11 or CYP4Z1 or CYP4F12 or CYP4X1 or CYP4F8 or CYP2B6 or CYP2F1 or CYP2A13 or CYP2A7 or CYP2A6.
- 5-oxo-12(R)-hydroxy-eicosa-(8E,10E,14Z)-trienoyl-CoA + AMP + PPi <=> 6,7-dihydro-5-oxo-LTB4 + ATP + CoA in the endoplasmic reticulum. HMR_1159 (EC 6.2.1.3), encoded by ACSL4 or ACSBG1 or ACSL3 or ACSBG2 or SLC27A2 or ACSL1 or ACSL6 or ACSL5.
- 5-oxo-6-trans-LTB4 + H+ + NADPH <=> 6,7-dihydro-5-oxo-LTB4 + NADP+ in the compartment p. HMR_1152, encoded by CYP3A43 or CYP2D6 or CYP3A5 or CYP2C18 or CYP2E1 or CYP2J2 or CYP19A1 or CYP1B1 or CYP2C9 or CYP2C8 or CYP1A1 or CYP1A2 or CYP4B1 or CYP2U1 or CYP3A4 or CYP3A7 or CYP2S1 or CYP4F11 or CYP4Z1 or CYP4F12 or CYP4X1 or CYP4F8 or CYP2B6 or CYP2F1 or CYP2A13 or CYP2A7 or CYP2A6.
- 6,7-dihydro-5-oxo-LTB4 + H+ + NADPH <=> 6,7-dihydro-LTB4 + NADP+ in the compartment p. HMR_1156 (EC 1.14.14.1), encoded by CYP3A4 [CYP3A] or CYP3A43 or CYP2D6 or CYP3A5 or CYP2C18 or CYP2E1 or CYP2J2 or CYP19A1 or CYP1B1 or CYP2C9 or CYP2C8 or CYP1A1 or CYP1A2 or CYP4B1 or CYP2U1 or CYP3A4 or CYP3A7 or CYP2C19 or CYP2S1 or CYP4F11 or CYP4Z1 or CYP4F12 or CYP4X1 or CYP4F8 or CYP2B6 or CYP2F1 or CYP2A13 or CYP2A7 or CYP2A6.
- 5-oxo-12(R)-hydroxy-eicosa-(8E,10E,14Z)-trienoyl-CoA + AMP + PPi <=> 6,7-dihydro-5-oxo-LTB4 + ATP + CoA in the compartment p. HMR_1160 (EC 6.2.1.3), encoded by ACSL4 or ACSBG1 or ACSL3 or ACSBG2 or SLC27A2 or ACSL1 or ACSL6 or ACSL5.
- 5-oxo-12(R)-hydroxy-eicosa-(8E,10E,14Z)-trienoyl-CoA + O2 => 5-oxo-12(R)-hydroxy-eicosa-(2E,8E,10E,14Z)-tetraenoyl-CoA + H2O2 in the mitochondrion. HMR_1161 (EC 1.3.3.6), encoded by ACOX3 or ACOX1.
- 5-oxo-12(R)-hydroxy-eicosa-(2E,8E,10E,14Z)-tetraenoyl-CoA + H2O => 3(S),12(R)-dihydroxy-5-oxo-eicosa-(8E,10E,14Z)-trienoyl-CoA in the mitochondrion. HMR_1163 (EC 4.2.1.17), encoded by HADHA or ECHS1.
- 3(S),12(R)-dihydroxy-5-oxo-eicosa-(8E,10E,14Z)-trienoyl-CoA + NAD+ => 3,5-dioxo-12(R)-hydroxy-eicosa-(8E,10E,14Z)-trienoyl-CoA + H+ + NADH in the mitochondrion. HMR_1165 (EC 1.1.1.35, 1.1.1.211), encoded by HSD17B10 or HADHA or HADH.
- 3,5-dioxo-12(R)-hydroxy-eicosa-(8E,10E,14Z)-trienoyl-CoA + CoA => 3-oxo-10(R)-hydroxy-octadeca-(6E,8E,12Z)-trienoyl-CoA + acetyl-CoA in the mitochondrion. HMR_1167 (EC 2.3.1.16, 1.1.1.211), encoded by HADHA or HADHB or ACAA2.
- 3-oxo-10(R)-hydroxy-octadeca-(6E,8E,12Z)-trienoyl-CoA + H2O => 3-oxo-10(R)-hydroxy-octadeca-(6E,8E,12Z)-trienoate + CoA in the mitochondrion. HMR_1170 (EC 3.1.2.2), encoded by ACOT7 or ACOT2 or BAAT or ACOT4 or ACOT1 or ACOT6 or ENSG00000205794.
- 5-oxo-12(R)-hydroxy-eicosa-(8E,10E,14Z)-trienoyl-CoA + O2 => 5-oxo-12(R)-hydroxy-eicosa-(2E,8E,10E,14Z)-tetraenoyl-CoA + H2O2 in the compartment p. HMR_1162 (EC 1.3.3.6), encoded by ACOX3 or ACOX1.
- 5-oxo-12(R)-hydroxy-eicosa-(2E,8E,10E,14Z)-tetraenoyl-CoA + H2O => 3(S),12(R)-dihydroxy-5-oxo-eicosa-(8E,10E,14Z)-trienoyl-CoA in the compartment p. HMR_1164 (EC 4.2.1.17), encoded by EHHADH.
- 3(S),12(R)-dihydroxy-5-oxo-eicosa-(8E,10E,14Z)-trienoyl-CoA + NAD+ => 3,5-dioxo-12(R)-hydroxy-eicosa-(8E,10E,14Z)-trienoyl-CoA + H+ + NADH in the compartment p. HMR_1166 (EC 1.1.1.35, 1.1.1.211), encoded by EHHADH or HSD17B4.
- 3,5-dioxo-12(R)-hydroxy-eicosa-(8E,10E,14Z)-trienoyl-CoA + CoA => 3-oxo-10(R)-hydroxy-octadeca-(6E,8E,12Z)-trienoyl-CoA + acetyl-CoA in the compartment p. HMR_1168 (EC 2.3.1.16), encoded by ACAA1 or MYO5B.
- 3-oxo-10(R)-hydroxy-octadeca-(6E,8E,12Z)-trienoyl-CoA + H2O => 3-oxo-10(R)-hydroxy-octadeca-(6E,8E,12Z)-trienoate + CoA in the compartment p. HMR_1171 (EC 3.1.2.2), encoded by ACOT7 or ACOT2 or BAAT or ACOT4 or ACOT1 or ACOT6 or ENSG00000205794.
- 5-oxo-(6E)-12-epi-LTB4 <=> 5-oxo-12-HETE in the cytosol. HMR_1186, no gene assigned.
- 5-oxo-(6E)-12-epi-LTB4 + H+ + NADPH <=> 6-trans-12-epi-LTB4 + NADP+ in the cytosol. HMR_1190 (EC 1.1.1.184), encoded by DHRS4 or CBR1 or CBR3.
- 5-oxo-(6E)-12-epi-LTB4 + H+ + NADPH <=> 6-trans-12-epi-LTB4 + NADP+ in the mitochondrion. HMR_1191 (EC 1.1.1.184), encoded by DHRS4 or CBR1 or CBR3.
- 5-oxo-(6E)-12-epi-LTB4 + H+ + NADPH <=> 6-trans-12-epi-LTB4 + NADP+ in the compartment p. HMR_1192 (EC 1.1.1.184), encoded by DHRS4 or CBR1 or CBR3.
- 5-oxo-(6E)-12-epi-LTB4 + H+ + NADPH <=> 6,7-dihydro-5-oxo-12-epi-LTB4 + NADP+ in the cytosol. HMR_1193 (EC 1.14.14.1), encoded by CYP3A4 [CYP3A] or CYP3A43 or CYP2D6 or CYP3A5 or CYP2C18 or CYP2E1 or CYP2J2 or CYP19A1 or CYP1B1 or CYP2C9 or CYP2C8 or CYP1A1 or CYP1A2 or CYP4B1 or CYP2U1 or CYP3A4 or CYP3A7 or CYP2C19 or CYP2S1 or CYP4F11 or CYP4Z1 or CYP4F12 or CYP4X1 or CYP4F8 or CYP2B6 or CYP2F1 or CYP2A13 or CYP2A7 or CYP2A6.
- 6,7-dihydro-12-epi-LTB4 + NADP+ <=> 6,7-dihydro-5-oxo-12-epi-LTB4 + H+ + NADPH in the cytosol. HMR_1197, no gene assigned.
- 5-oxo-12(S)-hydroxy-eicosa-(8E,10E,14Z)-trienoyl-CoA + AMP + PPi <=> 6,7-dihydro-5-oxo-12-epi-LTB4 + ATP + CoA in the cytosol. HMR_1200 (EC 6.2.1.3), encoded by ACSL4 or ACSBG1 or ACSL3 or ACSBG2 or SLC27A2 or ACSL1 or ACSL6 or ACSL5.
- 5-oxo-(6E)-12-epi-LTB4 + H+ + NADPH <=> 6,7-dihydro-5-oxo-12-epi-LTB4 + NADP+ in the mitochondrion. HMR_1194 (EC 1.14.14.1), encoded by CYP3A4 [CYP3A] or CYP3A43 or CYP2D6 or CYP3A5 or CYP2C18 or CYP2E1 or CYP2J2 or CYP19A1 or CYP1B1 or CYP2C9 or CYP2C8 or CYP1A1 or CYP1A2 or CYP4B1 or CYP2U1 or CYP3A4 or CYP3A7 or CYP2C19 or CYP2S1 or CYP4F11 or CYP4Z1 or CYP4F12 or CYP4X1 or CYP4F8 or CYP2B6 or CYP2F1 or CYP2A13 or CYP2A7 or CYP2A6.
- 6,7-dihydro-12-epi-LTB4 + NADP+ <=> 6,7-dihydro-5-oxo-12-epi-LTB4 + H+ + NADPH in the mitochondrion. HMR_1198, no gene assigned.
- 5-oxo-12(S)-hydroxy-eicosa-(8E,10E,14Z)-trienoyl-CoA + AMP + PPi <=> 6,7-dihydro-5-oxo-12-epi-LTB4 + ATP + CoA in the mitochondrion. HMR_1201 (EC 6.2.1.3), encoded by ACSL4 or ACSBG1 or ACSL3 or ACSBG2 or SLC27A2 or ACSL1 or ACSL6 or ACSL5.
- 5-oxo-(6E)-12-epi-LTB4 + H+ + NADPH <=> 6,7-dihydro-5-oxo-12-epi-LTB4 + NADP+ in the endoplasmic reticulum. HMR_1195 (EC 1.14.14.1), encoded by CYP3A4 [CYP3A] or CYP3A43 or CYP2D6 or CYP3A5 or CYP2C18 or CYP2E1 or CYP2J2 or CYP19A1 or CYP1B1 or CYP2C9 or CYP2C8 or CYP1A1 or CYP1A2 or CYP4B1 or CYP2U1 or CYP3A4 or CYP3A7 or CYP2C19 or CYP2S1 or CYP4F11 or CYP4Z1 or CYP4F12 or CYP4X1 or CYP4F8 or CYP2B6 or CYP2F1 or CYP2A13 or CYP2A7 or CYP2A6.
- 5-oxo-12(S)-hydroxy-eicosa-(8E,10E,14Z)-trienoyl-CoA + AMP + PPi <=> 6,7-dihydro-5-oxo-12-epi-LTB4 + ATP + CoA in the endoplasmic reticulum. HMR_1202 (EC 6.2.1.3), encoded by ACSL4 or ACSBG1 or ACSL3 or ACSBG2 or SLC27A2 or ACSL1 or ACSL6 or ACSL5.
- 5-oxo-(6E)-12-epi-LTB4 + H+ + NADPH <=> 6,7-dihydro-5-oxo-12-epi-LTB4 + NADP+ in the compartment p. HMR_1196 (EC 1.14.14.1), encoded by CYP3A4 [CYP3A] or CYP3A43 or CYP2D6 or CYP3A5 or CYP2C18 or CYP2E1 or CYP2J2 or CYP19A1 or CYP1B1 or CYP2C9 or CYP2C8 or CYP1A1 or CYP1A2 or CYP4B1 or CYP2U1 or CYP3A4 or CYP3A7 or CYP2C19 or CYP2S1 or CYP4F11 or CYP4Z1 or CYP4F12 or CYP4X1 or CYP4F8 or CYP2B6 or CYP2F1 or CYP2A13 or CYP2A7 or CYP2A6.
- 6,7-dihydro-12-epi-LTB4 + NADP+ <=> 6,7-dihydro-5-oxo-12-epi-LTB4 + H+ + NADPH in the compartment p. HMR_1199, no gene assigned.
- 5-oxo-12(S)-hydroxy-eicosa-(8E,10E,14Z)-trienoyl-CoA + AMP + PPi <=> 6,7-dihydro-5-oxo-12-epi-LTB4 + ATP + CoA in the compartment p. HMR_1203 (EC 6.2.1.3), encoded by ACSL4 or ACSBG1 or ACSL3 or ACSBG2 or SLC27A2 or ACSL1 or ACSL6 or ACSL5.
- 5-oxo-12(S)-hydroxy-eicosa-(8E,10E,14Z)-trienoyl-CoA + O2 => 5-oxo-12(S)-hydroxy-eicosa-(2E,8E,10E,14Z)-tetraenoyl-CoA + H2O2 in the mitochondrion. HMR_1204 (EC 1.3.3.6), encoded by ACOX3 or ACOX1.
- 5-oxo-12(S)-hydroxy-eicosa-(2E,8E,10E,14Z)-tetraenoyl-CoA + H2O => 3(S),12(S)-dihydroxy-5-oxo-eicosa-(8E,10E,14Z)-trienoyl-CoA in the mitochondrion. HMR_1206 (EC 4.2.1.17), encoded by HADHA or ECHS1.
- 3(S),12(S)-dihydroxy-5-oxo-eicosa-(8E,10E,14Z)-trienoyl-CoA + NAD+ => 3,5-dioxo-12(S)-hydroxy-eicosa-(8E,10E,14Z)-trienoyl-CoA + H+ + NADH in the mitochondrion. HMR_1208 (EC 1.1.1.35, 1.1.1.211), encoded by HSD17B10 or HADHA or HADH.
- 3,5-dioxo-12(S)-hydroxy-eicosa-(8E,10E,14Z)-trienoyl-CoA + CoA => 3-oxo-10(S)-hydroxy-octadeca-(6E,8E,12Z)-trienoyl-CoA + acetyl-CoA in the mitochondrion. HMR_1210 (EC 2.3.1.16, 1.1.1.211), encoded by HADHA or HADHB or ACAA2.
- 3-oxo-10(S)-hydroxy-octadeca-(6E,8E,12Z)-trienoyl-CoA + H2O => 3-oxo-10(S)-hydroxy-octadeca-(6E,8E,12Z)-trienoate + CoA in the mitochondrion. HMR_1212 (EC 3.1.2.2), encoded by ACOT7 or ACOT2 or BAAT or ACOT4 or ACOT1 or ACOT6 or ENSG00000205794.
- 5-oxo-12(S)-hydroxy-eicosa-(8E,10E,14Z)-trienoyl-CoA + O2 => 5-oxo-12(S)-hydroxy-eicosa-(2E,8E,10E,14Z)-tetraenoyl-CoA + H2O2 in the compartment p. HMR_1205 (EC 1.3.3.6), encoded by ACOX3 or ACOX1.
- 5-oxo-12(S)-hydroxy-eicosa-(2E,8E,10E,14Z)-tetraenoyl-CoA + H2O => 3(S),12(S)-dihydroxy-5-oxo-eicosa-(8E,10E,14Z)-trienoyl-CoA in the compartment p. HMR_1207 (EC 4.2.1.17), encoded by EHHADH.
- 3(S),12(S)-dihydroxy-5-oxo-eicosa-(8E,10E,14Z)-trienoyl-CoA + NAD+ => 3,5-dioxo-12(S)-hydroxy-eicosa-(8E,10E,14Z)-trienoyl-CoA + H+ + NADH in the compartment p. HMR_1209 (EC 1.1.1.35, 1.1.1.211), encoded by EHHADH or HSD17B4.
- 3,5-dioxo-12(S)-hydroxy-eicosa-(8E,10E,14Z)-trienoyl-CoA + CoA => 3-oxo-10(S)-hydroxy-octadeca-(6E,8E,12Z)-trienoyl-CoA + acetyl-CoA in the compartment p. HMR_1211 (EC 2.3.1.16), encoded by ACAA1 or MYO5B.
- 3-oxo-10(S)-hydroxy-octadeca-(6E,8E,12Z)-trienoyl-CoA + H2O => 3-oxo-10(S)-hydroxy-octadeca-(6E,8E,12Z)-trienoate + CoA in the compartment p. HMR_1213 (EC 3.1.2.2), encoded by ACOT7 or ACOT2 or BAAT or ACOT4 or ACOT1 or ACOT6 or ENSG00000205794.
- 20-COOH-10,11-dihydro-LTB4 + NADP+ => 20-COOH-LTB4 + H+ + NADPH in the mitochondrion. HMR_1245 (EC 1.1.1.184), encoded by DHRS4 or CBR1 or CBR3.
- 20-COOH-LTB4 + CoA + FAD + H2O + NAD+ => 18-COOH-LTB4 + acetyl-CoA + FADH2 + H+ + NADH in the mitochondrion. HMR_1247, no gene assigned.
- 20-COOH-LTB4 + ATP + CoA <=> 20-CoA-20-oxo-LTB4 + AMP + PPi in the mitochondrion. HMR_1249 (EC 6.2.1.3), encoded by ACSL4 or ACSBG1 or ACSL3 or ACSBG2 or SLC27A2 or ACSL1 or ACSL6 or ACSL5.
- 20-CoA-20-oxo-LTB4 + O2 => (18E)-20-oxo-20-CoA-LTB4 + H2O2 in the mitochondrion. HMR_1253 (EC 1.3.3.6), encoded by ACOX3 or ACOX1.
- (18E)-20-oxo-20-CoA-LTB4 + H2O => 20-CoA-20-oxo-18r-hydroxy-LTB4 in the mitochondrion. HMR_1255 (EC 4.2.1.17), encoded by HADHA or ECHS1.
- 20-CoA-20-oxo-18r-hydroxy-LTB4 + NAD+ => 18,20-dioxo-20-CoA-LTB4 + H+ + NADH in the mitochondrion. HMR_1257 (EC 1.1.1.35, 1.1.1.211), encoded by HSD17B10 or HADHA or HADH.
- 18,20-dioxo-20-CoA-LTB4 + CoA => 18-CoA-18-oxo-dinor-LTB4 + acetyl-CoA in the mitochondrion. HMR_1259 (EC 2.3.1.16, 1.1.1.211), encoded by HADHA or HADHB or ACAA2.
- 18-CoA-18-oxo-dinor-LTB4 + H2O => CoA + omega-carboxy-trinor-LTB4 in the mitochondrion. HMR_1261 (EC 3.1.2.2), encoded by ACOT7 or ACOT2 or BAAT or ACOT4 or ACOT1 or ACOT6 or ENSG00000205794.
- 20-COOH-10,11-dihydro-LTB4 + NADP+ => 20-COOH-LTB4 + H+ + NADPH in the compartment p. HMR_1246 (EC 1.1.1.184), encoded by DHRS4 or CBR1 or CBR3.
- 20-COOH-LTB4 + ATP + CoA <=> 20-CoA-20-oxo-LTB4 + AMP + PPi in the compartment p. HMR_1251 (EC 6.2.1.3), encoded by ACSL4 or ACSBG1 or ACSL3 or ACSBG2 or SLC27A2 or ACSL1 or ACSL6 or ACSL5.
- 20-CoA-20-oxo-LTB4 + O2 => (18E)-20-oxo-20-CoA-LTB4 + H2O2 in the compartment p. HMR_1254 (EC 1.3.3.6), encoded by ACOX3 or ACOX1.
- (18E)-20-oxo-20-CoA-LTB4 + H2O => 20-CoA-20-oxo-18r-hydroxy-LTB4 in the compartment p. HMR_1256 (EC 4.2.1.17), encoded by EHHADH.
- 20-CoA-20-oxo-18r-hydroxy-LTB4 + NAD+ => 18,20-dioxo-20-CoA-LTB4 + H+ + NADH in the compartment p. HMR_1258 (EC 1.1.1.35, 1.1.1.211), encoded by EHHADH or HSD17B4.
- 18,20-dioxo-20-CoA-LTB4 + CoA => 18-CoA-18-oxo-dinor-LTB4 + acetyl-CoA in the compartment p. HMR_1260 (EC 2.3.1.16), encoded by ACAA1 or MYO5B.
- 18-CoA-18-oxo-dinor-LTB4 + H2O => CoA + omega-carboxy-trinor-LTB4 in the compartment p. HMR_1262 (EC 3.1.2.2), encoded by ACOT7 or ACOT2 or BAAT or ACOT4 or ACOT1 or ACOT6 or ENSG00000205794.
- 20-COOH-LTB4 + ATP + CoA <=> 20-CoA-20-oxo-LTB4 + AMP + PPi in the endoplasmic reticulum. HMR_1250 (EC 6.2.1.3), encoded by ACSL4 or ACSBG1 or ACSL3 or ACSBG2 or SLC27A2 or ACSL1 or ACSL6 or ACSL5.
- 10,11-dihydro-LTB4-CoA + AMP + PPi <=> 10,11-dihydro-LTB4 + ATP + CoA in the endoplasmic reticulum. HMR_1265 (EC 6.2.1.3), encoded by ACSL4 or ACSBG1 or ACSL3 or ACSBG2 or SLC27A2 or ACSL1 or ACSL6 or ACSL5.
- 10,11-dihydro-LTB4 + H+ + NADPH + O2 => 20-OH-10,11-dihydro-LTB4 + H2O + NADP+ in the endoplasmic reticulum. HMR_1235 (EC 1.14.13.30), encoded by CYP4F11 or CYP4F22 or CYP4F2 or CYP4F8 or CYP4F3.
- 20-OH-10,11-dihydro-LTB4 + H+ + NADPH + O2 => 10,11-dihydro-20-dihydroxy-LTB4 + H2O + NADP+ in the endoplasmic reticulum. HMR_1237 (EC 1.14.13.30), encoded by CYP4F11 or CYP4F22 or CYP4F2 or CYP4F8 or CYP4F3.
- 10,11-dihydro-20-dihydroxy-LTB4 + H+ + NADPH + O2 => 10,11-dihydro-20-trihydroxy-LTB4 + H2O + NADP+ in the endoplasmic reticulum. HMR_1239 (EC 1.14.13.30), encoded by CYP4F11 or CYP4F22 or CYP4F2 or CYP4F8 or CYP4F3.
- 10,11-dihydro-LTB4-CoA + O2 => 5(S),12(R)-dihydroxy-eicosa-2,8-trans-6,14-cis-tetraenoyl-CoA + H2O2 in the mitochondrion. HMR_1270 (EC 1.3.3.6), encoded by ACOX3 or ACOX1.
- 5(S),12(R)-dihydroxy-eicosa-2,8-trans-6,14-cis-tetraenoyl-CoA + H2O => 3(S),5(S),12(R)-trihydroxy-eicosa-8-trans-6,14-cis-trienoyl-CoA in the mitochondrion. HMR_1272 (EC 4.2.1.17), encoded by HADHA or ECHS1.
- 3(S),5(S),12(R)-trihydroxy-eicosa-8-trans-6,14-cis-trienoyl-CoA + NAD+ => 3-oxo-5(S),12(R)-dihydroxy-eicosa-8-trans-6,14-cis-trienoyl-CoA + H+ + NADH in the mitochondrion. HMR_1274 (EC 1.1.1.35, 1.1.1.211), encoded by HSD17B10 or HADHA or HADH.
- 3-oxo-5(S),12(R)-dihydroxy-eicosa-8-trans-6,14-cis-trienoyl-CoA + CoA => 3(S),10(R)-OH-octadeca-6-trans-4,12-cis-trienoyl-CoA + acetyl-CoA in the mitochondrion. HMR_1276 (EC 2.3.1.16, 1.1.1.211), encoded by HADHA or HADHB or ACAA2.
- 3(S),10(R)-OH-octadeca-6-trans-4,12-cis-trienoyl-CoA + H2O => 3(S),10(R)-OH-octadeca-6-trans-4,12-cis-trienoate + CoA in the mitochondrion. HMR_1278 (EC 3.1.2.2), encoded by ACOT7 or ACOT2 or BAAT or ACOT4 or ACOT1 or ACOT6 or ENSG00000205794.
- 10,11-dihydro-LTB4-CoA + O2 => 5(S),12(R)-dihydroxy-eicosa-2,8-trans-6,14-cis-tetraenoyl-CoA + H2O2 in the compartment p. HMR_1271 (EC 1.3.3.6), encoded by ACOX3 or ACOX1.
- 5(S),12(R)-dihydroxy-eicosa-2,8-trans-6,14-cis-tetraenoyl-CoA + H2O => 3(S),5(S),12(R)-trihydroxy-eicosa-8-trans-6,14-cis-trienoyl-CoA in the compartment p. HMR_1273 (EC 4.2.1.17), encoded by EHHADH.
- 3(S),5(S),12(R)-trihydroxy-eicosa-8-trans-6,14-cis-trienoyl-CoA + NAD+ => 3-oxo-5(S),12(R)-dihydroxy-eicosa-8-trans-6,14-cis-trienoyl-CoA + H+ + NADH in the compartment p. HMR_1275 (EC 1.1.1.35, 1.1.1.211), encoded by EHHADH or HSD17B4.
- 3-oxo-5(S),12(R)-dihydroxy-eicosa-8-trans-6,14-cis-trienoyl-CoA + CoA => 3(S),10(R)-OH-octadeca-6-trans-4,12-cis-trienoyl-CoA + acetyl-CoA in the compartment p. HMR_1277 (EC 2.3.1.16), encoded by ACAA1 or MYO5B.
- 3(S),10(R)-OH-octadeca-6-trans-4,12-cis-trienoyl-CoA + H2O => 3(S),10(R)-OH-octadeca-6-trans-4,12-cis-trienoate + CoA in the compartment p. HMR_1279 (EC 3.1.2.2), encoded by ACOT7 or ACOT2 or BAAT or ACOT4 or ACOT1 or ACOT6 or ENSG00000205794.
- H+ + leukotriene E4 + NADPH + O2 => 20-hydroxy-LTE4 + H2O + NADP+ in the compartment p. HMR_1287 (EC 1.14.13.34), no gene assigned.
- 20-hydroxy-LTE4 + NAD+ => 20-oxo-LTE4 + H+ + NADH in the compartment p. HMR_1288 (EC 1.1.1.1), encoded by ADHFE1 or ADH6 or ADH1A or ADH7 or ADH1B or ADH5 or ADH4 or ADH1C.
- 20-oxo-LTE4 + H2O + NAD+ => 20-COOH-LTE4 + H+ + NADH in the compartment p. HMR_1289 (EC 1.2.1.3), encoded by ALDH3A2 or ALDH2 or ALDH1B1 or ALDH9A1 or ALDH7A1.
- 20-COOH-LTE4-CoA + AMP + PPi <=> 20-COOH-LTE4 + ATP + CoA in the compartment p. HMR_1290 (EC 6.2.1.3), encoded by ACSL4 or ACSBG1 or ACSL3 or ACSBG2 or SLC27A2 or ACSL1 or ACSL6 or ACSL5.
- 20-COOH-LTE4-CoA + O2 => (18E)-20-oxo-20-CoA-LTE4 + H2O2 in the compartment p. HMR_1291 (EC 1.3.3.6), encoded by ACOX3 or ACOX1.
- (18E)-20-oxo-20-CoA-LTE4 + H2O => 18(R)-hydroxy-20-oxo-20-CoA-LTE4 in the compartment p. HMR_1292 (EC 4.2.1.17), encoded by EHHADH.
- 18(R)-hydroxy-20-oxo-20-CoA-LTE4 + NAD+ => 20-COOH-18-oxo-LTE4-CoA + H+ + NADH in the compartment p. HMR_1293 (EC 1.1.1.35, 1.1.1.211), encoded by EHHADH or HSD17B4.
- 20-COOH-18-oxo-LTE4-CoA + CoA => acetyl-CoA + omega-COOH-dinor-LTE4-CoA in the compartment p. HMR_1294 (EC 2.3.1.16), encoded by ACAA1 or MYO5B.
- 18-COOH-LTE4 + CoA <=> H2O + omega-COOH-dinor-LTE4-CoA in the compartment p. HMR_1295 (EC 3.1.2.2), encoded by ACOT7 or ACOT2 or BAAT or ACOT4 or ACOT1 or ACOT6 or ENSG00000205794.
- O2 + omega-COOH-dinor-LTE4-CoA => 18-COOH-(16E)-dinor-LTE5-CoA + 7 H+ in the compartment p. HMR_1296 (EC 1.3.3.6), encoded by ACOX3 or ACOX1.
- 18-COOH-(15E)-dinor-LTE4-CoA + NADP+ <=> 18-COOH-(16E)-dinor-LTE5-CoA + 6 H+ + NADPH in the compartment p. HMR_1297 (EC 1.3.1.34), encoded by DECR1 or DECR2.
- 16e-18-oxo-18-CoA-dinor-LTE4 <=> 18-COOH-(15E)-dinor-LTE4-CoA in the compartment p. HMR_1298 (EC 5.3.3.8), encoded by EHHADH or ECI1 or ECI2.
- 16e-18-oxo-18-CoA-dinor-LTE4 + H2O => 16(S)-hydroxy-18-oxo-18-CoA-LTE4 in the compartment p. HMR_1299 (EC 4.2.1.17), encoded by EHHADH.
- 16(S)-hydroxy-18-oxo-18-CoA-LTE4 + NAD+ => 16,18-oxo-18-CoA-dinor-LTE4 + H+ + NADH in the compartment p. HMR_1300 (EC 1.1.1.35, 1.1.1.211), encoded by EHHADH or HSD17B4.
- 16e-18-oxo-18-CoA-dinor-LTE4 + CoA => acetyl-CoA + 5 H+ + omega-COOH-tetranor-LTE3-CoA in the compartment p. HMR_1301 (EC 2.3.1.16), encoded by ACAA1 or MYO5B.
- H2O + omega-COOH-tetranor-LTE3-CoA => CoA + omega-COOH-tetranor-LTE3 in the compartment p. HMR_1302 (EC 3.1.2.27, 2.3.1.65), encoded by ACOT8 or BAAT.
- 5 H+ + O2 + omega-COOH-tetranor-LTE3-CoA => (13E)-tetranor-16-oxo-16-CoA-LTE4 + H2O2 in the compartment p. HMR_1303 (EC 1.3.3.6), encoded by ACOX3 or ACOX1.
- (13E)-tetranor-16-oxo-16-CoA-LTE4 + H2O => (13E)-tetranor-16-carboxy-LTE4 + CoA in the compartment p. HMR_1304 (EC 3.1.2.2), encoded by ACOT7 or ACOT2 or BAAT or ACOT4 or ACOT1 or ACOT6 or ENSG00000205794.

Genes: LTA4H, RNPEP, LTC4S, GGT5, GGT1, GGT7, GGT6, GGT3P, DPEP1, DPEP3, DPEP2, ZDHHC6, HHAT, LPCAT2, NAT14, SH3GLB1, ZDHHC8, PNPLA3, NAA10, PORCN, ZDHHC15, PLA2G15, ZDHHC2, YKT6, NAT9, NAA40, LPCAT3, NAA50, NAA60, LPGAT1, MBOAT7, PLAAT2, NAT10, ZDHHC4, ESCO1, MBOAT2, NAT8, LIPT1, LPCAT1, ZDHHC7, ZDHHC5, ZDHHC1, ZDHHC12, ZDHHC3, ZDHHC19, NAT16, ZDHHC16, ESCO2, MBOAT1, LCLAT1, NAA20, ZDHHC24, ZDHHC14, ZDHHC21, LPCAT4, ZDHHC13, ZDHHC22, MBOAT4, ZDHHC20, DGAT2L6, ZDHHC23, SATL1, ZDHHC17, ZDHHC9, ZDHHC11, GLYATL3, ZDHHC18, DGAT2L7P, ZDHHC11B, NAA80, NAT8B, ALOX5, ALOX12, HPGD, HSD17B14, HSD3B7, DHRS2, HTATIP2, ENSG00000112474, RDH10, MDH1B, RDH12, CBR4, CTBP1, RDH13, BDH2, HSD11B1L, SDR9C7, SDR16C5, HSD11B2, SDR42E2, SDR42E1, WWOX, AKR1C1, ENSG00000196326, ADH5, AKR1B10, HSD17B11, AKR1C4, HSD17B8, ENSG00000225312, AKR1B15, ENSG00000228357, ENSG00000228712, ENSG00000232357, RDH14, DHRS4, CBR1, CBR3, CYP4F11, CYP4F22, CYP4F2, CYP4F8, CYP4F3, MGST1, GSTO2, GSTP1, MGST2, GSTT2, GSTZ1, GSTT2B, GSTM1, GSTM5, GSTM3, MGST3, PTGES, GSTO1, HPGDS, GSTM4, GSTA4, GSTA3, GSTA5, ENSG00000184674, GSTK1, GSTM2, GSTA1, GSTA2, ADHFE1, ADH6, ADH1A, ADH7, ADH1B, ADH4, ADH1C, ALDH3A2, ALDH2, ALDH1B1, ALDH9A1, ALDH7A1, CYP3A43, CYP2D6, CYP3A5, CYP2C18, CYP2E1, CYP2J2, CYP19A1, CYP1B1, CYP2C9, CYP2C8, CYP1A1, CYP1A2, CYP4B1, CYP2U1, CYP3A4, CYP3A7, CYP2S1, CYP4Z1, CYP4F12, CYP4X1, CYP2B6, CYP2F1, CYP2A13, CYP2A7, CYP2A6, CYP2C19, ACSL4, ACSBG1, ACSL3, ACSBG2, SLC27A2, ACSL1, ACSL6, ACSL5, ACOX3, ACOX1, HADHA, ECHS1, EHHADH, HSD17B10, HADH, HSD17B4, HADHB, ACAA2, ACAA1, MYO5B, ACOT7, ACOT2, BAAT, ACOT4, ACOT1, ACOT6, ENSG00000205794, PTGR1, HSD17B12, TECRL, DECR1, DECR2, ECI1, ECI2, ACOT8, GGTLC2, ENSG00000133475, ENSG00000183038